De Novo Triacylglycerol Biosynthesis TG(20:0/22:2(13Z,16Z)/18:1(9Z)) (SMP0152893)

Organism: Bos taurus
Category: Metabolite Pathway / Metabolic
Propagated by homology from SMP0019277

Summary
A triglyceride (TG, triacylglycerol, TAG, or triacylglyceride) is an ester derived from glycerol and three fatty acids. Triglycerides are the main constituents of body fat in humans and other animals, as well as vegetable fat. They are also present in the blood to enable the bidirectional transference of adipose fat and blood glucose from the liver, and are a major component of human skin oils. (Wikipedia) De novo biosynthesis of triglycerides is also known as the phosphatidic acid pathway, and it is mainly associated with the liver and adipose tissue. All membrane-localized enzymes are coloured dark green in the image. First, dihydroxyacetone phosphate (or glycerone phosphate) from glycolysis is used by the cytosolic enzyme glycerol-3-phosphate dehydrogenase [NAD(+)] to synthesize sn-glycerol 3-phosphate. Second, the mitochondrial outer membrane enzyme glycerol-3-phosphate acyltransferase esterifies an acyl-group to the sn-1 position of sn-glycerol 3-phosphate to form 1-acyl-sn-glycerol 3-phosphate (lysophosphatidic acid or LPA). The next three steps are localized to the endoplasmic reticulum membrane. The enzyme 1-acyl-sn-glycerol-3-phosphate acyltransferase converts LPA into phosphatidic acid (1,2-diacyl-sn-glycerol 3-phosphate) by esterifying an acyl-group to the sn-2 position of the glycerol backbone. Next, magnesium-dependent phosphatidate phosphatase catalyzes the conversion of phosphatidic acid into diacylglycerol. Last, the enzyme diacylglycerol O-acyltransferase synthesizes triacylglycerol from diacylglycerol and a fatty acyl-CoA.

Reactions among these elements
1. Dihydroxyacetone phosphate + NADH => Glycerol 3-phosphate + NAD; catalyst: Glycerol-3-phosphate dehydrogenase [NAD(+)], cytoplasmic (GPD1)
2. Eicosanoyl-CoA + Glycerol 3-phosphate => Coenzyme A + LysoPA(20:0/0:0); catalyst: Glycerol-3-phosphate acyltransferase (GNPAT)
3. LysoPA(20:0/0:0) + Docosadienoyl-CoA => Coenzyme A + PA(20:0/22:2(13Z,16Z)); catalyst: 1-Acyl-sn-glycerol-3-phosphate acyltransferase (AGPAT1)
4. PA(20:0/22:2(13Z,16Z)) + Water => DG(20:0/22:2(13Z,16Z)/0:0) + Phosphate; catalyst: Phosphatidate phosphatase
5. DG(20:0/22:2(13Z,16Z)/0:0) + Oleoyl-CoA => TG(20:0/22:2(13Z,16Z)/18:1(9Z)) + Coenzyme A; catalyst: Diacylglycerol O-acyltransferase

Proteins
Glycerol-3-phosphate dehydrogenase [NAD(+)], cytoplasmic (GPD1, Q5EA88)

Metabolites
Coenzyme A; DG(20:0/22:2(13Z,16Z)/0:0); Dihydroxyacetone phosphate; Docosadienoyl-CoA; Eicosanoyl-CoA; Glycerol 3-phosphate; Hydrogen Ion; LysoPA(20:0/0:0); NAD; NADH; Oleoyl-CoA; PA(20:0/22:2(13Z,16Z)); Phosphate; TG(20:0/22:2(13Z,16Z)/18:1(9Z)); Water

References
PMID 16305752, PMID 16276094, PMID 11860120, PMID 19393038, PMID 11827942, PMID 12077321